# Metabolic pathways - Mycolicibacterium farcinogenes (part 7 of 9)
KEGG pathway mfg01100
Organism: Mycolicibacterium farcinogenes (Prokaryotes > Bacteria > Actinomycetota > Mycolicibacterium)
The steps and any description are KEGG's general ones. This genome's genes are matched to them by orthology.

## Further reactions
* 2-Methylpropanoyl-CoA <=> [Dihydrolipoyllysine-residue (2-methylpropanoyl)transferase] S-(2-methylpropanoyl)dihydrolipoyllysine. 2-Methylpropanoyl-CoA + Enzyme N6-(dihydrolipoyl)lysine <=> CoA + [Dihydrolipoyllysine-residue (2-methylpropanoyl)transferase] S-(2-methylpropanoyl)dihydrolipoyllysine (R02662, EC 2.3.1.168). Catalysed by 2-oxoisovalerate dehydrogenase E2 component (dihydrolipoyl transacylase): K6L26_11575.
* D-Phenylalanine <=> Phenylpyruvate. D-Phenylalanine + H2O + Quinone <=> Phenylpyruvate + Ammonia + Hydroquinone (R01374, EC 1.4.5.1). Catalysed by D-amino-acid dehydrogenase: K6L26_03700.
* 2-Phenylacetamide <=> Phenylacetic acid. 2-Phenylacetamide + H2O <=> Phenylacetic acid + Ammonia (R02540, EC 3.5.1.4). Catalysed by amidase: K6L26_12620, K6L26_15880, K6L26_20320, K6L26_25090, K6L26_29560, K6L26_30870.
* 3-Fumarylpyruvate <=> Fumarate + Pyruvate. 3-Fumarylpyruvate + H2O <=> Fumarate + Pyruvate (R01085, EC 3.7.1.20). Catalysed by fumarylpyruvate hydrolase: K6L26_02105.
* L-Phenylalanine <=> 2-Phenylacetamide. L-Phenylalanine + Oxygen <=> 2-Phenylacetamide + CO2 (R00698, EC 1.11.1.21). Catalysed by catalase-peroxidase: katG (K6L26_02975), katG (K6L26_16160).
* Mandelonitrile <=> Prunasin. Prunasin + H2O <=> Mandelonitrile + D-Glucose (R02558, EC 3.2.1.21). Catalysed by beta-glucosidase: K6L26_20205.
* Prunasin <=> Amygdalin. Prunasin + D-Glucose <=> Amygdalin + H2O (R02985, EC 3.2.1.21). Catalysed by beta-glucosidase: K6L26_20205.
* Quercetin <=> Isoquercitrin. Isoquercitrin + H2O <=> Quercetin + beta-D-Glucose (R13065, EC 3.2.1.21). Catalysed by beta-glucosidase: K6L26_20205.
* 4-Coumaryl alcohol <=> p-Hydroxyphenyl lignin (R04007, EC 1.11.1.21). Catalysed by catalase-peroxidase: katG.
* Coniferyl alcohol <=> Guaiacyl lignin (R02596, EC 1.11.1.21). Catalysed by catalase-peroxidase: katG.
* Sinapyl alcohol <=> Syringyl lignin (R03919, EC 1.11.1.21). Catalysed by catalase-peroxidase: katG.
* Itaconate <=> Itaconyl-CoA. ATP + Itaconate + CoA <=> ADP + Orthophosphate + Itaconyl-CoA (R02404, EC 6.2.1.5). Catalysed by succinyl-CoA synthetase alpha subunit: sucD; succinyl-CoA synthetase beta subunit: sucC.
* Itaconate <=> Itaconyl-CoA. Succinyl-CoA + Itaconate <=> Succinate + Itaconyl-CoA (R02407, EC 2.8.3.-). Catalysed by itaconate CoA-transferase: K6L26_11025.
* D-Fructose 6-phosphate <=> D-Fructose 1,6-bisphosphate. Diphosphate + D-Fructose 6-phosphate <=> Orthophosphate + D-Fructose 1,6-bisphosphate (R00764, EC 2.7.1.90). Catalysed by ATP-dependent phosphofructokinase / diphosphate-dependent phosphofructokinase: K6L26_20965.
* GTP <=> GMP. GTP + H2O <=> GMP + Diphosphate (R00426, EC 3.6.1.9). Catalysed by nucleoside triphosphate diphosphatase: K6L26_08225.
* GTP <=> Guanosine 3'-diphosphate 5'-triphosphate. ATP + GTP <=> AMP + Guanosine 3'-diphosphate 5'-triphosphate (R00429, EC 2.7.6.5). Catalysed by GTP diphosphokinase / guanosine-3',5'-bis(diphosphate) 3'-diphosphatase: K6L26_18660.
* Guanosine 3'-diphosphate 5'-triphosphate <=> Guanosine 3',5'-bis(diphosphate). Guanosine 3'-diphosphate 5'-triphosphate + H2O <=> Guanosine 3',5'-bis(diphosphate) + Orthophosphate (R03409, EC 3.6.1.11, 3.6.1.40). Catalysed by exopolyphosphatase / guanosine-5'-triphosphate,3'-diphosphate pyrophosphatase: K6L26_08275, K6L26_26905.
* Guanosine 3',5'-bis(diphosphate) <=> GDP. Guanosine 3',5'-bis(diphosphate) + H2O <=> GDP + Diphosphate (R00336, EC 3.1.7.2). Catalysed by GTP diphosphokinase / guanosine-3',5'-bis(diphosphate) 3'-diphosphatase: K6L26_18660.
* GDP <=> GTP. GTP + Pyruvate <=> GDP + Phosphoenolpyruvate (R00430, EC 2.7.1.40). Catalysed by pyruvate kinase: pyk.
* GTP <=> 3',5'-Cyclic GMP. GTP <=> 3',5'-Cyclic GMP + Diphosphate (R00434, EC 4.6.1.1). Catalysed by adenylate cyclase: K6L26_04610, K6L26_10000, K6L26_10970, K6L26_12880, K6L26_17215.
* Guanosine <=> Guanine. Guanosine + H2O <=> Guanine + D-Ribose (R01677, EC 3.2.2.1). Catalysed by purine nucleosidase: K6L26_24405.
* Guanine <=> GMP. GMP + Diphosphate <=> Guanine + 5-Phospho-alpha-D-ribose 1-diphosphate (R01229, EC 2.4.2.8). Catalysed by hypoxanthine phosphoribosyltransferase: hpt (K6L26_04855).
* Xanthosine <=> Xanthine. Xanthosine + H2O <=> Xanthine + D-Ribose (R02143, EC 3.2.2.1). Catalysed by purine nucleosidase: K6L26_24405.
* Xanthine <=> Xanthosine 5'-phosphate. Xanthosine 5'-phosphate + Diphosphate <=> Xanthine + 5-Phospho-alpha-D-ribose 1-diphosphate (R02142, EC 2.4.2.8). Catalysed by hypoxanthine phosphoribosyltransferase: hpt.
* Xanthosine 5'-phosphate <=> Xanthosine. Xanthosine 5'-phosphate + H2O <=> Xanthosine + Orthophosphate (R02719, EC 3.1.3.5). Catalysed by 5'-nucleotidase: K6L26_20540.
* Xanthosine <=> Xanthine. Xanthosine + Orthophosphate <=> Xanthine + alpha-D-Ribose 1-phosphate (R02297, EC 2.4.2.1). Catalysed by purine-nucleoside phosphorylase: K6L26_23775; purine/pyrimidine-nucleoside phosphorylase: K6L26_26430.
* 1,7-Dimethylxanthine <=> 5-Acetylamino-6-formylamino-3-methyluracil (R07940, EC 2.3.1.5). Catalysed by arylamine N-acetyltransferase: K6L26_30050.
* dGTP <=> dGMP. dGTP + H2O <=> dGMP + Diphosphate (R01855, EC 3.6.1.-). Catalysed by XTP/dITP diphosphohydrolase: rdgB (K6L26_10630).
* dGTP <=> Deoxyguanosine. dGTP + H2O <=> Deoxyguanosine + Triphosphate (R01856, EC 3.1.5.1). Catalysed by dGTPase: K6L26_12680.
* Deoxyguanosine <=> dGMP. dGMP + H2O <=> Deoxyguanosine + Orthophosphate (R01968, EC 3.1.3.5). Catalysed by 5'-nucleotidase: K6L26_20540.
* Deoxyguanosine <=> Guanine. Deoxyguanosine + Orthophosphate <=> Guanine + 2-Deoxy-D-ribose 1-phosphate (R01969, EC 2.4.2.1). Catalysed by purine-nucleoside phosphorylase: K6L26_23775.
* Dihydrofolate <=> Folate. Dihydrofolate + NAD+ <=> Folate + NADH + H+ (R02235, EC 1.5.1.3). Catalysed by dihydrofolate reductase: K6L26_19660.
* Folate <=> Tetrahydrofolate. Tetrahydrofolate + 2 NAD+ <=> Folate + 2 NADH + 2 H+ (R00937, EC 1.5.1.3). Catalysed by dihydrofolate reductase: K6L26_19660.
* Tetrahydrofolate <=> 10-Formyltetrahydrofolate. 10-Formyltetrahydrofolate + H2O <=> Formate + Tetrahydrofolate (R00944, EC 3.5.1.10). Catalysed by formyltetrahydrofolate deformylase: purU (K6L26_21790).
* Folinic acid <=> 5,10-Methenyltetrahydrofolate. ATP + Folinic acid + H+ <=> ADP + Orthophosphate + 5,10-Methenyltetrahydrofolate (R02301, EC 6.3.3.2). Catalysed by 5-formyltetrahydrofolate cyclo-ligase: K6L26_07925.
* Tetrahydrofolate <=> 10-Formyltetrahydrofolate. L-Methionyl-tRNA + 10-Formyltetrahydrofolate <=> Tetrahydrofolate + N-Formylmethionyl-tRNA (R03940, EC 2.1.2.9). Catalysed by methionyl-tRNA formyltransferase: fmt (K6L26_18135).
* Tetrahydrofolate <=> 5,10-Methenyltetrahydrofolate. 5'-Phosphoribosylglycinamide + 5,10-Methenyltetrahydrofolate + H2O <=> 5'-Phosphoribosyl-N-formylglycinamide + Tetrahydrofolate (R04326, EC 2.1.2.2). Catalysed by phosphoribosylglycinamide formyltransferase 1: purN.
* Folate <=> Tetrahydrofolate. Tetrahydrofolate + 2 NADP+ <=> Folate + 2 NADPH + 2 H+ (R00940, EC 1.5.1.3). Catalysed by dihydrofolate reductase: K6L26_19660.
* Dihydrofolate <=> Folate. Dihydrofolate + NADP+ <=> Folate + NADPH + H+ (R02236, EC 1.5.1.3). Catalysed by dihydrofolate reductase: K6L26_19660.
* L-Methionine <=> Methanethiol. O-Acetyl-L-homoserine + Methanethiol <=> L-Methionine + Acetate (R00651, EC 2.5.1.49). Catalysed by O-acetylhomoserine (thiol)-lyase: K6L26_24255.
* Thiosulfate <=> Sulfite. Thiosulfate + Cyanide ion <=> Sulfite + Thiocyanate (R01931, EC 2.8.1.1). Catalysed by thiosulfate/3-mercaptopyruvate sulfurtransferase: K6L26_06385, K6L26_17240, K6L26_23390.
* Adenylyl sulfate <=> P1,P4-Bis(5'-adenosyl)tetraphosphate. Adenylyl sulfate + ATP <=> Sulfate + P1,P4-Bis(5'-adenosyl)tetraphosphate (R01618, EC 2.7.7.53). Catalysed by ATP adenylyltransferase: K6L26_18810.
* AMP <=> Adenosine. ATP + Adenosine <=> ADP + AMP (R00185, EC 2.7.1.20). Catalysed by adenosine kinase: K6L26_13425.
* Adenosine <=> Adenine. Adenosine + H2O <=> Adenine + D-Ribose (R01245, EC 3.2.2.1). Catalysed by purine nucleosidase: K6L26_24405.
* Adenosine <=> Adenine. Adenosine + Orthophosphate <=> Adenine + alpha-D-Ribose 1-phosphate (R01561, EC 2.4.2.1). Catalysed by purine-nucleoside phosphorylase: K6L26_23775; purine-nucleoside/S-methyl-5'-thioadenosine phosphorylase / adenosine deaminase: pgeF; purine/pyrimidine-nucleoside phosphorylase: K6L26_26430.
* AMP <=> Adenine. AMP + Diphosphate <=> Adenine + 5-Phospho-alpha-D-ribose 1-diphosphate (R00190, EC 2.4.2.7). Catalysed by adenine phosphoribosyltransferase: K6L26_18665.
* P1,P4-Bis(5'-adenosyl)tetraphosphate <=> ADP. ADP + ATP <=> Orthophosphate + P1,P4-Bis(5'-adenosyl)tetraphosphate (R00126, EC 2.7.7.53). Catalysed by ATP adenylyltransferase: K6L26_18810.
* ATP <=> AMP. ATP + H2O <=> AMP + Diphosphate (R00087, EC 3.6.1.9). Catalysed by nucleoside triphosphate diphosphatase: K6L26_08225.
* ATP <=> 3',5'-Cyclic AMP. ATP <=> 3',5'-Cyclic AMP + Diphosphate (R00089, EC 4.6.1.1). Catalysed by adenylate cyclase: K6L26_04610, K6L26_10000, K6L26_10970, K6L26_12880, K6L26_17215.
* dATP <=> dADP. dATP + Pyruvate <=> dADP + Phosphoenolpyruvate (R01138, EC 2.7.1.40). Catalysed by pyruvate kinase: pyk.
* dADP <=> dAMP. ATP + dAMP <=> ADP + dADP (R01547, EC 2.7.4.3). Catalysed by adenylate kinase: K6L26_25230.
* dAMP <=> Deoxyadenosine. dAMP + H2O <=> Deoxyadenosine + Orthophosphate (R02088, EC 3.1.3.5). Catalysed by 5'-nucleotidase: K6L26_20540.
* Deoxyadenosine <=> Deoxyinosine. Deoxyadenosine + H2O <=> Deoxyinosine + Ammonia (R02556, EC 3.5.4.4). Catalysed by adenosine deaminase: K6L26_24095.
* Deoxyadenosine <=> Adenine. Deoxyadenosine + Orthophosphate <=> Adenine + 2-Deoxy-D-ribose 1-phosphate (R02557, EC 2.4.2.1). Catalysed by purine-nucleoside phosphorylase: K6L26_23775.
* Dimethyl sulfone <=> Methanesulfonic acid. Dimethyl sulfone + 2 Reduced FMN + 2 Oxygen <=> Methanesulfonic acid + Formaldehyde + 2 FMN + 2 H2O (R10203, EC 1.14.14.35). Catalysed by dimethylsulfone monooxygenase: sfnG (K6L26_07705).
* Methanesulfonic acid <=> Sulfite. Methanesulfonic acid + Reduced FMN + Oxygen <=> FMN + Sulfite + H2O + Formaldehyde (R10206, EC 1.14.14.34, 1.14.14.5). Catalysed by FMN reductase: K6L26_10890; alkanesulfonate monooxygenase: K6L26_19760.
* Methanethiol <=> Dimethyl sulfide. S-Adenosyl-L-methionine + Methanethiol <=> S-Adenosyl-L-homocysteine + Dimethyl sulfide (R11546, EC 2.1.1.334). Catalysed by methanethiol S-methyltransferase: K6L26_26775.
* Cob(I)yrinate a,c diamide <=> Adenosyl cobyrinate a,c diamide. Cob(I)yrinate a,c diamide + ATP <=> Adenosyl cobyrinate a,c diamide + Triphosphate (R05220, EC 2.5.1.17). Catalysed by cob(I)alamin adenosyltransferase: K6L26_10470; cob(I)alamin adenosyltransferase: cobO.
* 1-(5'-Phosphoribosyl)-5-amino-4-imidazolecarboxamide <=> 5-Amino-4-imidazolecarboxyamide. 1-(5'-Phosphoribosyl)-5-amino-4-imidazolecarboxamide + Diphosphate <=> 5-Amino-4-imidazolecarboxyamide + 5-Phospho-alpha-D-ribose 1-diphosphate (R04378, EC 2.4.2.7). Catalysed by adenine phosphoribosyltransferase: K6L26_18665.
* Inosine <=> Hypoxanthine. Inosine + H2O <=> Hypoxanthine + D-Ribose (R01770, EC 3.2.2.1). Catalysed by purine nucleosidase: K6L26_24405.
* Hypoxanthine <=> Deoxyinosine. Deoxyinosine + Orthophosphate <=> Hypoxanthine + 2-Deoxy-D-ribose 1-phosphate (R02748, EC 2.4.2.1). Catalysed by purine-nucleoside phosphorylase: K6L26_23775.
* IMP <=> Hypoxanthine. IMP + Diphosphate <=> Hypoxanthine + 5-Phospho-alpha-D-ribose 1-diphosphate (R01132, EC 2.4.2.8). Catalysed by hypoxanthine phosphoribosyltransferase: hpt.
* IMP <=> GMP. IMP + Ammonia + NADP+ <=> GMP + NADPH + H+ (R01134, EC 1.7.1.7). Catalysed by GMP reductase: K6L26_15375.
* Dimethylallyl diphosphate <=> tRNA containing 6-isopentenyladenosine. Dimethylallyl diphosphate + tRNA adenine <=> Diphosphate + tRNA containing 6-isopentenyladenosine (R01122, EC 2.5.1.75). Catalysed by tRNA dimethylallyltransferase: miaA (K6L26_19440).
* 3-Methyl-2-oxobutanoic acid <=> L-Valine. L-Valine + Pyruvate <=> 3-Methyl-2-oxobutanoic acid + L-Alanine (R01215, EC 2.6.1.66). Catalysed by alanine-synthesizing transaminase: K6L26_28445.
* 3-Methyl-2-oxobutanoic acid <=> [Dihydrolipoyllysine-residue (2-methylpropanoyl)transferase] S-(2-methylpropanoyl)dihydrolipoyllysine. 3-Methyl-2-oxobutanoic acid + Enzyme N6-(lipoyl)lysine <=> [Dihydrolipoyllysine-residue (2-methylpropanoyl)transferase] S-(2-methylpropanoyl)dihydrolipoyllysine + CO2 (R01701, EC 1.2.4.4). Catalysed by 2-oxoisovalerate dehydrogenase E1 component subunit alpha: pdhA; 2-oxoisovalerate dehydrogenase E1 component subunit beta: K6L26_11570; 2-oxoisovalerate dehydrogenase E1 component: K6L26_20535.
* 2-Oxobutanoate <=> 2-(alpha-Hydroxypropyl)thiamine diphosphate. 2-Oxobutanoate + Thiamin diphosphate <=> 2-(alpha-Hydroxypropyl)thiamine diphosphate + CO2 (R10996, EC 1.2.4.4). Catalysed by 2-oxoisovalerate dehydrogenase E1 component subunit alpha: pdhA; 2-oxoisovalerate dehydrogenase E1 component subunit beta: K6L26_11570; 2-oxoisovalerate dehydrogenase E1 component: K6L26_20535.
* 2-(alpha-Hydroxypropyl)thiamine diphosphate <=> Enzyme N6-(S-propyldihydrolipoyl)lysine. 2-(alpha-Hydroxypropyl)thiamine diphosphate + Enzyme N6-(lipoyl)lysine <=> Enzyme N6-(S-propyldihydrolipoyl)lysine + Thiamin diphosphate (R10997, EC 1.2.4.4). Catalysed by 2-oxoisovalerate dehydrogenase E1 component subunit alpha: pdhA; 2-oxoisovalerate dehydrogenase E1 component subunit beta: K6L26_11570; 2-oxoisovalerate dehydrogenase E1 component: K6L26_20535.
* (S)-3-Methyl-2-oxopentanoic acid <=> [Dihydrolipoyllysine-residue (2-methylpropanoyl)transferase] S-(2-methylbutanoyl)dihydrolipoyllysine. (S)-3-Methyl-2-oxopentanoic acid + Enzyme N6-(lipoyl)lysine <=> [Dihydrolipoyllysine-residue (2-methylpropanoyl)transferase] S-(2-methylbutanoyl)dihydrolipoyllysine + CO2 (R04225, EC 1.2.4.4). Catalysed by 2-oxoisovalerate dehydrogenase E1 component subunit alpha: pdhA; 2-oxoisovalerate dehydrogenase E1 component subunit beta: K6L26_11570; 2-oxoisovalerate dehydrogenase E1 component: K6L26_20535.
* (S)-2-Methylbutanoyl-CoA <=> [Dihydrolipoyllysine-residue (2-methylpropanoyl)transferase] S-(2-methylbutanoyl)dihydrolipoyllysine. (S)-2-Methylbutanoyl-CoA + Enzyme N6-(dihydrolipoyl)lysine <=> CoA + [Dihydrolipoyllysine-residue (2-methylpropanoyl)transferase] S-(2-methylbutanoyl)dihydrolipoyllysine (R03174, EC 2.3.1.168). Catalysed by 2-oxoisovalerate dehydrogenase E2 component (dihydrolipoyl transacylase): K6L26_11575.
* D-Fructose <=> D-Fructose 6-phosphate. ATP + D-Fructose <=> ADP + D-Fructose 6-phosphate (R00760, EC 2.7.1.4). Catalysed by fructokinase: K6L26_07465.
* D-Fructose 1-phosphate <=> Glycerone phosphate. D-Fructose 1-phosphate <=> Glycerone phosphate + D-Glyceraldehyde (R02568, EC 4.1.2.13). Catalysed by fructose-bisphosphate aldolase, class I: K6L26_15875; fructose-bisphosphate aldolase, class II: fbaA.
* D-Fructose 1-phosphate <=> D-Fructose 1,6-bisphosphate. ATP + D-Fructose 1-phosphate <=> ADP + D-Fructose 1,6-bisphosphate (R13203, EC 2.7.1.56). Catalysed by 1-phosphofructokinase: K6L26_00760.
* D-Fructose <=> D-Fructose 1-phosphate. Protein N(pi)-phospho-L-histidine + D-Fructose <=> Protein histidine + D-Fructose 1-phosphate (R03232, EC 2.7.1.202). Catalysed by fructose PTS system EIIBC or EIIC component: K6L26_00765.
* alpha-D-Glucose <=> beta-D-Glucose (R01602, EC 5.1.3.3). Catalysed by aldose 1-epimerase: K6L26_28295.
* beta-D-Glucose <=> beta-D-Glucose 6-phosphate. ATP + beta-D-Glucose <=> ADP + beta-D-Glucose 6-phosphate (R01600, EC 2.7.1.2). Catalysed by glucokinase: K6L26_25705.
* beta-D-Glucose <=> beta-D-Glucose 6-phosphate. Polyphosphate + beta-D-Glucose <=> Polyphosphate + beta-D-Glucose 6-phosphate (R02187, EC 2.7.1.63). Catalysed by polyphosphate glucokinase: K6L26_19245.
* alpha-D-Glucose 6-phosphate <=> alpha-D-Glucose. Protein N(pi)-phospho-L-histidine + D-Glucose <=> Protein histidine + alpha-D-Glucose 6-phosphate (R02738, EC 2.7.1.199). Catalysed by sugar PTS system EIIA component: K6L26_22145.
* CTP <=> CMP. CTP + H2O <=> CMP + Diphosphate (R00515, EC 3.6.1.9, 3.6.1.-). Catalysed by nucleoside triphosphate diphosphatase: K6L26_08225; nucleoside triphosphate pyrophosphatase: K6L26_23370.
* CMP <=> Cytidine. CMP + H2O <=> Cytidine + Orthophosphate (R00511, EC 3.1.3.5). Catalysed by 5'-nucleotidase: K6L26_20540.
* Cytidine <=> Uridine. Cytidine + H2O <=> Uridine + Ammonia (R01878, EC 3.5.4.5). Catalysed by cytidine deaminase: K6L26_24105.
* Cytidine <=> Cytosine. Cytidine + Orthophosphate <=> Cytosine + alpha-D-Ribose 1-phosphate (R02296, EC 2.4.2.2). Catalysed by purine/pyrimidine-nucleoside phosphorylase: K6L26_26430.
* CDP <=> CMP. ATP + CMP <=> ADP + CDP (R00512, EC 2.7.4.25). Catalysed by CMP/dCMP kinase: cmk (K6L26_14935).
* dCTP <=> dUTP. dCTP + H2O <=> dUTP + Ammonia (R02325, EC 3.5.4.13). Catalysed by dCTP deaminase: dcd (K6L26_28500).
* dUDP <=> dUMP. ATP + dUMP <=> ADP + dUDP (R02098, EC 2.7.4.9). Catalysed by dTMP kinase: K6L26_23055.
* Cadaverine <=> 5-Aminopentanal. Cadaverine + H2O + Oxygen <=> 5-Aminopentanal + Ammonia + Hydrogen peroxide (R06740, EC 1.4.3.21). Catalysed by primary-amine oxidase: K6L26_07055, K6L26_14480, K6L26_20295.
* L-Serine <=> Dehydroalanine. L-Serine <=> Dehydroalanine + H2O (R00590, EC 4.3.1.17). Catalysed by L-serine dehydratase: K6L26_28330.
* L-Serine <=> L-Cysteine. L-Serine + Hydrogen sulfide <=> L-Cysteine + H2O (R00891, EC 4.2.1.22). Catalysed by cystathionine beta-synthase: K6L26_08815.
* L-Serine <=> 5,10-Methylenetetrahydromethanopterin. L-Serine + 5,6,7,8-Tetrahydromethanopterin <=> 5,10-Methylenetetrahydromethanopterin + Glycine + H2O (R09099, EC 2.1.2.1). Catalysed by glycine hydroxymethyltransferase: K6L26_08935.
* Chitobiose <=> N-Acetyl-D-glucosamine. Chitobiose + H2O <=> 2 N-Acetyl-D-glucosamine (R00022, EC 3.2.1.52). Catalysed by beta-N-acetylhexosaminidase: K6L26_29945.
* Uroporphyrinogen I <=> Coproporphyrinogen I. Uroporphyrinogen I <=> Coproporphyrinogen I + 4 CO2 (R04972, EC 4.1.1.37). Catalysed by uroporphyrinogen decarboxylase: hemE.
* Protoporphyrin <=> Magnesium protoporphyrin. ATP + Protoporphyrin + Magnesium cation + H2O <=> ADP + Orthophosphate + Magnesium protoporphyrin + 2 H+ (R03877, EC 6.6.1.1). Catalysed by magnesium chelatase subunit D: K6L26_19940; magnesium chelatase subunit I: K6L26_07745.
* Heme <=> Heme O. Heme + H2O + trans,trans-Farnesyl diphosphate <=> Heme O + Diphosphate (R07411, EC 2.5.1.141). Catalysed by heme o synthase: K6L26_17920.
* Heme O <=> Heme A. Heme O + H2O + 2 Acceptor <=> Heme A + 2 Reduced acceptor (R07412, EC 1.17.99.9). Catalysed by heme a synthase: K6L26_17855.
* Heme <=> Biliverdin. Heme + 6 Reduced ferredoxin + 3 Oxygen + 6 H+ <=> Biliverdin + Fe2+ + CO + 6 Oxidized ferredoxin + 3 H2O (R11579, EC 1.14.15.20). Catalysed by heme oxygenase (biliverdin-producing, ferredoxin): K6L26_19020.
* Hydroxyproline <=> L-1-Pyrroline-3-hydroxy-5-carboxylate. Hydroxyproline + NAD+ <=> L-1-Pyrroline-3-hydroxy-5-carboxylate + NADH + H+ (R03291, EC 1.5.1.2). Catalysed by pyrroline-5-carboxylate reductase: proC.
* Hydroxyproline <=> L-1-Pyrroline-3-hydroxy-5-carboxylate. Hydroxyproline + NADP+ <=> L-1-Pyrroline-3-hydroxy-5-carboxylate + NADPH + H+ (R03293, EC 1.5.1.2). Catalysed by pyrroline-5-carboxylate reductase: proC.
* UMP <=> UTP. UTP + H2O <=> UMP + Diphosphate (R00662, EC 3.6.1.9, 3.6.1.-). Catalysed by nucleoside triphosphate diphosphatase: K6L26_08225; nucleoside triphosphate pyrophosphatase: K6L26_23370.
* UMP <=> Uridine. UMP + H2O <=> Uridine + Orthophosphate (R00963, EC 3.1.3.5). Catalysed by 5'-nucleotidase: K6L26_20540.
* UMP <=> Uracil. UMP + Diphosphate <=> Uracil + 5-Phospho-alpha-D-ribose 1-diphosphate (R00966, EC 2.4.2.9). Catalysed by uracil phosphoribosyltransferase: upp (K6L26_23805); pyrimidine operon attenuation protein / uracil phosphoribosyltransferase: pyrR (K6L26_18260).
* Thiamin diphosphate <=> Thiamin monophosphate. Thiamin diphosphate + H2O <=> Thiamin monophosphate + Orthophosphate (R00615, EC 3.6.1.-). Catalysed by ribosome biogenesis GTPase / thiamine phosphate phosphatase: rsgA.
* Thiamin diphosphate <=> Thiamin triphosphate. Thiamin diphosphate + ADP <=> Thiamin triphosphate + AMP (R11319, EC 2.7.4.3). Catalysed by adenylate kinase: K6L26_25230.
* Inositol 1-phosphate <=> myo-Inositol. Inositol 1-phosphate + H2O <=> myo-Inositol + Orthophosphate (R01185, EC 3.1.3.25). Catalysed by myo-inositol-1(or 4)-monophosphatase: K6L26_17390, K6L26_17865, K6L26_19240.
* 1-Phosphatidyl-D-myo-inositol <=> Phosphatidyl-myo-inositol monomannoside. GDP-D-mannose + 1-Phosphatidyl-D-myo-inositol <=> GDP + Phosphatidyl-myo-inositol monomannoside (R12038, EC 2.4.1.345). Catalysed by phosphatidyl-myo-inositol alpha-mannosyltransferase: K6L26_18795.
* Triacylated phosphatidyl-myo-inositol monomannoside <=> Triacylated phosphatidyl-myo-inositol dimannoside. GDP-D-mannose + Triacylated phosphatidyl-myo-inositol monomannoside <=> GDP + Triacylated phosphatidyl-myo-inositol dimannoside (R12041, EC 2.4.1.346). Catalysed by phosphatidyl-myo-inositol dimannoside synthase: pimB (K6L26_13500).
* Triacylated phosphatidyl-myo-inositol dimannoside <=> Triacylated phosphatidyl-myo-inositol trimannoside. GDP-D-mannose + Triacylated phosphatidyl-myo-inositol dimannoside <=> GDP + Triacylated phosphatidyl-myo-inositol trimannoside (R11994, EC 2.4.1.-). Catalysed by alpha-1,6-mannosyltransferase: K6L26_15695.
* Phosphatidyl-myo-inositol monomannoside <=> Phosphatidyl-myo-inositol dimannoside. GDP-D-mannose + Phosphatidyl-myo-inositol monomannoside <=> GDP + Phosphatidyl-myo-inositol dimannoside (R12040, EC 2.4.1.346). Catalysed by phosphatidyl-myo-inositol dimannoside synthase: pimB.
* Menaquinone <=> Menaquinol. Menaquinone + H+ + NADH <=> Menaquinol + NAD+ (R02964, EC 1.6.5.2). Catalysed by NAD(P)H dehydrogenase (quinone): K6L26_14175, wrbA (K6L26_20915).
* 2-Polyprenyl-6-methoxy-1,4-benzoquinone <=> 2-Polyprenyl-3-methyl-6-methoxy-1,4-benzoquinone. 2-Polyprenyl-6-methoxy-1,4-benzoquinone + S-Adenosyl-L-methionine <=> 2-Polyprenyl-3-methyl-6-methoxy-1,4-benzoquinone + S-Adenosyl-L-homocysteine (R08774). Catalysed by demethylmenaquinone methyltransferase / 2-methoxy-6-polyprenyl-1,4-benzoquinol methylase: K6L26_26500.
* Links Ubiquinol and Ubiquinone. 2 Ubiquinol + Oxygen + 4 H+ <=> 2 Ubiquinone + 2 H2O + 4 H+ (R11325, EC 7.1.1.7). Catalysed by cytochrome bd ubiquinol oxidase subunit I: K6L26_17265; cytochrome bd ubiquinol oxidase subunit II: cydB (K6L26_17270).
* meso-2,6-Diaminoheptanedioate <=> UDP-N-acetylmuramoyl-L-alanyl-gamma-D-glutamyl-meso-2,6-diaminopimelate. ATP + UDP-N-acetylmuramoyl-L-alanyl-D-glutamate + meso-2,6-Diaminoheptanedioate <=> ADP + Orthophosphate + UDP-N-acetylmuramoyl-L-alanyl-gamma-D-glutamyl-meso-2,6-diaminopimelate (R02788, EC 6.3.2.13). Catalysed by UDP-N-acetylmuramoyl-L-alanyl-D-glutamate--2,6-diaminopimelate ligase: K6L26_13610.
* UDP-N-acetylmuramoyl-L-alanyl-gamma-D-glutamyl-meso-2,6-diaminopimelate <=> UDP-N-acetylmuramoyl-L-alanyl-D-glutamyl-6-carboxy-L-lysyl-D-alanyl-D-alanine. ATP + UDP-N-acetylmuramoyl-L-alanyl-gamma-D-glutamyl-meso-2,6-diaminopimelate + D-Alanyl-D-alanine <=> ADP + Orthophosphate + UDP-N-acetylmuramoyl-L-alanyl-D-glutamyl-6-carboxy-L-lysyl-D-alanyl-D-alanine (R04617, EC 6.3.2.10). Catalysed by UDP-N-acetylmuramoyl-tripeptide--D-alanyl-D-alanine ligase: K6L26_13615.
* UDP-N-acetylmuramoyl-L-alanyl-D-glutamyl-6-carboxy-L-lysyl-D-alanyl-D-alanine <=> Undecaprenyl-diphospho-N-acetylmuramoyl-L-alanyl-D-glutamyl-meso-2,6-diaminopimeloyl-D-alanyl-D-alanine. UDP-N-acetylmuramoyl-L-alanyl-D-glutamyl-6-carboxy-L-lysyl-D-alanyl-D-alanine + di-trans,poly-cis-Undecaprenyl phosphate <=> UMP + Undecaprenyl-diphospho-N-acetylmuramoyl-L-alanyl-D-glutamyl-meso-2,6-diaminopimeloyl-D-alanyl-D-alanine (R05630, EC 2.7.8.13). Catalysed by phospho-N-acetylmuramoyl-pentapeptide-transferase: mraY (K6L26_13620).
* Undecaprenyl-diphospho-N-acetylmuramoyl-L-alanyl-D-glutamyl-meso-2,6-diaminopimeloyl-D-alanyl-D-alanine <=> Undecaprenyl-diphospho-N-acetylmuramoyl-(N-acetylglucosamine)-L-alanyl-D-glutamyl-meso-2,6-diaminopimeloyl-D-alanyl-D-alanine. Undecaprenyl-diphospho-N-acetylmuramoyl-L-alanyl-D-glutamyl-meso-2,6-diaminopimeloyl-D-alanyl-D-alanine + UDP-N-acetyl-alpha-D-glucosamine <=> Undecaprenyl-diphospho-N-acetylmuramoyl-(N-acetylglucosamine)-L-alanyl-D-glutamyl-meso-2,6-diaminopimeloyl-D-alanyl-D-alanine + UDP (R05032, EC 2.4.1.227). Catalysed by UDP-N-acetylglucosamine--N-acetylmuramyl-(pentapeptide) pyrophosphoryl-undecaprenol N-acetylglucosamine transferase: murG (K6L26_13635).
* UDP-glucose <=> D-Glucose 1-phosphate. UDP-glucose + H2O <=> UMP + D-Glucose 1-phosphate (R00287, EC 3.6.1.9). Catalysed by nucleoside triphosphate diphosphatase: K6L26_08225.
* Sucrose <=> D-Glucose + D-Fructose. Sucrose + H2O <=> D-Fructose + D-Glucose (R00801, EC 3.2.1.20). Catalysed by alpha-glucosidase: K6L26_11855.
* alpha,alpha-Trehalose <=> D-Glucose. alpha,alpha-Trehalose + H2O <=> 2 D-Glucose (R00010, EC 3.2.1.28). Catalysed by alpha,alpha-trehalase: K6L26_12415.
* UDP-glucose <=> alpha,alpha'-Trehalose 6-phosphate. UDP-glucose + alpha-D-Glucose 6-phosphate <=> UDP + alpha,alpha'-Trehalose 6-phosphate (R02737, EC 2.4.1.15). Catalysed by trehalose 6-phosphate synthase: K6L26_05960.
* alpha,alpha'-Trehalose 6-phosphate <=> alpha,alpha-Trehalose. alpha,alpha'-Trehalose 6-phosphate + H2O <=> alpha,alpha-Trehalose + Orthophosphate (R02778, EC 3.1.3.12). Catalysed by trehalose 6-phosphate phosphatase: otsB (K6L26_05300).
* Cellobiose <=> D-Glucose. Cellobiose + H2O <=> 2 D-Glucose (R00306, EC 3.2.1.21). Catalysed by beta-glucosidase: K6L26_20205.
* Cellulose <=> Cellodextrin. Cellulose + H2O <=> Cellulose + Cellodextrin (R11307, EC 3.2.1.4). Catalysed by endoglucanase: K6L26_29215.
* Cellodextrin <=> Cellobiose. Cellodextrin + (n-2) H2O <=> (n-2) D-Glucose + Cellobiose (R02887, EC 3.2.1.21). Catalysed by beta-glucosidase: K6L26_20205.
* Cellodextrin <=> Cellobiose (R11308, EC 3.2.1.4). Catalysed by endoglucanase: K6L26_29215.
* beta-D-Glucoside <=> D-Glucose. beta-D-Glucoside + H2O <=> D-Glucose + ROH (R03527, EC 3.2.1.21). Catalysed by beta-glucosidase: K6L26_20205.
* D-Glucuronolactone <=> D-Glucarate. D-Glucuronolactone + NAD+ + 2 H2O <=> D-Glucarate + NADH + H+ (R02957, EC 1.2.1.3). Catalysed by aldehyde dehydrogenase (NAD+): K6L26_06115, K6L26_09125, K6L26_11230, K6L26_11280, K6L26_18280, K6L26_20225, K6L26_21565, K6L26_27740, K6L26_30030, K6L26_30105.
* D-Glucarate <=> 5-Dehydro-4-deoxy-D-glucarate. D-Glucarate <=> 5-Dehydro-4-deoxy-D-glucarate + H2O (R02752, EC 4.2.1.40). Catalysed by glucarate dehydratase: K6L26_04765, gudD (K6L26_04820).
* 5-Dehydro-4-deoxy-D-glucarate <=> 2,5-Dioxopentanoate. 5-Dehydro-4-deoxy-D-glucarate <=> 2,5-Dioxopentanoate + H2O + CO2 (R02279, EC 4.2.1.41). Catalysed by 5-dehydro-4-deoxyglucarate dehydratase: K6L26_04760.
* 2,5-Dioxopentanoate <=> 2-Oxoglutarate. 2,5-Dioxopentanoate + NAD+ + H2O <=> 2-Oxoglutarate + NADH + H+ (R11768, EC 1.2.1.-). Catalysed by alpha-ketoglutaric semialdehyde dehydrogenase: K6L26_24735.
* D-Glucarate <=> 2-Dehydro-3-deoxy-D-glucarate. D-Glucarate <=> 2-Dehydro-3-deoxy-D-glucarate + H2O (R08056, EC 4.2.1.40). Catalysed by glucarate dehydratase: K6L26_04765, gudD.
* O-Succinyl-L-homoserine <=> 2-Oxobutanoate. O-Succinyl-L-homoserine + H2O <=> 2-Oxobutanoate + Succinate + Ammonia (R00999, EC 2.5.1.48). Catalysed by cystathionine gamma-synthase: K6L26_08830.
* O-Succinyl-L-homoserine <=> L-Homocysteine. O-Succinyl-L-homoserine + Hydrogen sulfide <=> L-Homocysteine + Succinate (R01288, EC 2.5.1.48, 2.5.1.-). Catalysed by cystathionine gamma-synthase: K6L26_08830; O-succinylhomoserine sulfhydrylase: K6L26_28045.
* Toluate <=> cis-1,2-Dihydroxy-4-methylcyclohexa-3,5-diene-1-carboxylate. Toluate + Oxygen + NADPH + H+ <=> cis-1,2-Dihydroxy-4-methylcyclohexa-3,5-diene-1-carboxylate + NADP+ (R05291, EC 1.14.12.-). Catalysed by benzoate/toluate 1,2-dioxygenase subunit alpha: benA; benzoate/toluate 1,2-dioxygenase subunit beta: benB.
* Indole-3-acetaldehyde <=> Indole-3-acetate. Indole-3-acetaldehyde + NAD+ + H2O <=> Indole-3-acetate + NADH + H+ (R02678, EC 1.2.1.3). Catalysed by aldehyde dehydrogenase (NAD+): K6L26_06115, K6L26_09125, K6L26_11230, K6L26_11280, K6L26_18280, K6L26_20225, K6L26_21565, K6L26_27740, K6L26_30030, K6L26_30105.
* (Indol-3-yl)acetamide <=> Indole-3-acetate. (Indol-3-yl)acetamide + H2O <=> Indole-3-acetate + Ammonia (R03096, EC 3.5.1.4). Catalysed by amidase: K6L26_12620, K6L26_15880, K6L26_20320, K6L26_25090, K6L26_29560, K6L26_30870.
* 3-Hydroxyanthranilate <=> Cinnavalininate. 2 3-Hydroxyanthranilate + 4 Oxygen <=> Cinnavalininate + 2 Superoxide + 2 Hydrogen peroxide + 2 H+ (R02670, EC 1.11.1.21, 1.11.1.6). Catalysed by catalase: K6L26_18170, K6L26_24465; catalase-peroxidase: katG.
* Nicotinate D-ribonucleotide <=> Nicotinate. Nicotinate D-ribonucleotide + Diphosphate + ADP + Orthophosphate <=> Nicotinate + 5-Phospho-alpha-D-ribose 1-diphosphate + ATP + H2O + H+ (R01724, EC 6.3.4.21). Catalysed by nicotinate phosphoribosyltransferase: K6L26_10575.
* Nicotinate <=> Nicotinamide. Nicotinamide + H2O <=> Nicotinate + Ammonia (R01268, EC 3.5.1.19). Catalysed by nicotinamidase/pyrazinamidase: K6L26_02455.
